Pathway: Fatty acid metabolism - Alteromonas sp. I4
KEGG pathway alto01212
Organism: Alteromonas sp. I4 (Prokaryotes > Bacteria > other Gammaproteobacteria > Alteromonas)
Projected from a reference pathway through KEGG orthologs, so not all of it need apply to this organism.
Only part of this genome's gene assignments is listed here.
Class: Pathway map

[beta-Oxidation (module M00087, complete in this genome)]
(1) Palmitoyl-CoA => trans-Hexadec-2-enoyl-CoA. Palmitoyl-CoA + FAD <=> trans-Hexadec-2-enoyl-CoA + FADH2 (R01279, EC 1.3.8.7). Catalysed by acyl-CoA dehydrogenase: AltI4_33090, AltI4_44990.
(2) trans-Hexadec-2-enoyl-CoA <=> (S)-3-Hydroxyhexadecanoyl-CoA. (S)-3-Hydroxyhexadecanoyl-CoA <=> trans-Hexadec-2-enoyl-CoA + H2O (R04738, EC 4.2.1.17). Catalysed by enoyl-CoA hydratase: AltI4_26980; 3-hydroxyacyl-CoA dehydrogenase / enoyl-CoA hydratase / 3-hydroxybutyryl-CoA epimerase: fadJ (AltI4_28330); 3-hydroxyacyl-CoA dehydrogenase / enoyl-CoA hydratase / 3-hydroxybutyryl-CoA epimerase / enoyl-CoA isomerase: fadB (AltI4_06270).
(3) (S)-3-Hydroxyhexadecanoyl-CoA <=> 3-Oxopalmitoyl-CoA. (S)-3-Hydroxyhexadecanoyl-CoA + NAD+ <=> 3-Oxopalmitoyl-CoA + NADH + H+ (R04737, EC 1.1.1.35). Catalysed by 3-hydroxyacyl-CoA dehydrogenase / enoyl-CoA hydratase / 3-hydroxybutyryl-CoA epimerase: fadJ; 3-hydroxyacyl-CoA dehydrogenase / enoyl-CoA hydratase / 3-hydroxybutyryl-CoA epimerase / enoyl-CoA isomerase: fadB.
(4) 3-Oxopalmitoyl-CoA <=> Tetradecanoyl-CoA + Acetyl-CoA. Tetradecanoyl-CoA + Acetyl-CoA <=> CoA + 3-Oxopalmitoyl-CoA (R03991, EC 2.3.1.16). Catalysed by acetyl-CoA acyltransferase: AltI4_09980.
(5) Tetradecanoyl-CoA => trans-Tetradec-2-enoyl-CoA. Tetradecanoyl-CoA + FAD <=> trans-Tetradec-2-enoyl-CoA + FADH2 (R03990, EC 1.3.8.7). Catalysed by acyl-CoA dehydrogenase: AltI4_33090, AltI4_44990.
(6) trans-Tetradec-2-enoyl-CoA <=> (S)-3-Hydroxytetradecanoyl-CoA. (S)-3-Hydroxytetradecanoyl-CoA <=> trans-Tetradec-2-enoyl-CoA + H2O (R04740, EC 4.2.1.17). Catalysed by enoyl-CoA hydratase: AltI4_26980; 3-hydroxyacyl-CoA dehydrogenase / enoyl-CoA hydratase / 3-hydroxybutyryl-CoA epimerase: fadJ; 3-hydroxyacyl-CoA dehydrogenase / enoyl-CoA hydratase / 3-hydroxybutyryl-CoA epimerase / enoyl-CoA isomerase: fadB.
(7) (S)-3-Hydroxytetradecanoyl-CoA <=> 3-Oxotetradecanoyl-CoA. (S)-3-Hydroxytetradecanoyl-CoA + NAD+ <=> 3-Oxotetradecanoyl-CoA + NADH (R04739, EC 1.1.1.35). Catalysed by 3-hydroxyacyl-CoA dehydrogenase / enoyl-CoA hydratase / 3-hydroxybutyryl-CoA epimerase: fadJ; 3-hydroxyacyl-CoA dehydrogenase / enoyl-CoA hydratase / 3-hydroxybutyryl-CoA epimerase / enoyl-CoA isomerase: fadB.
(8) 3-Oxotetradecanoyl-CoA <=> Lauroyl-CoA + Acetyl-CoA. Lauroyl-CoA + Acetyl-CoA <=> CoA + 3-Oxotetradecanoyl-CoA (R03858, EC 2.3.1.16). Catalysed by acetyl-CoA acyltransferase: AltI4_09980.
(9) Lauroyl-CoA => 2-trans-Dodecenoyl-CoA. Lauroyl-CoA + FAD <=> 2-trans-Dodecenoyl-CoA + FADH2 (R03857, EC 1.3.8.7). Catalysed by acyl-CoA dehydrogenase: AltI4_33090, AltI4_44990.
(10) 2-trans-Dodecenoyl-CoA <=> (S)-3-Hydroxydodecanoyl-CoA. (S)-3-Hydroxydodecanoyl-CoA <=> 2-trans-Dodecenoyl-CoA + H2O (R04170, EC 4.2.1.17). Catalysed by enoyl-CoA hydratase: AltI4_26980; 3-hydroxyacyl-CoA dehydrogenase / enoyl-CoA hydratase / 3-hydroxybutyryl-CoA epimerase: fadJ; 3-hydroxyacyl-CoA dehydrogenase / enoyl-CoA hydratase / 3-hydroxybutyryl-CoA epimerase / enoyl-CoA isomerase: fadB.
(11) (S)-3-Hydroxydodecanoyl-CoA <=> 3-Oxododecanoyl-CoA. (S)-3-Hydroxydodecanoyl-CoA + NAD+ <=> 3-Oxododecanoyl-CoA + NADH + H+ (R04741, EC 1.1.1.35). Catalysed by 3-hydroxyacyl-CoA dehydrogenase / enoyl-CoA hydratase / 3-hydroxybutyryl-CoA epimerase: fadJ; 3-hydroxyacyl-CoA dehydrogenase / enoyl-CoA hydratase / 3-hydroxybutyryl-CoA epimerase / enoyl-CoA isomerase: fadB.
(12) 3-Oxododecanoyl-CoA <=> Decanoyl-CoA + Acetyl-CoA. Decanoyl-CoA + Acetyl-CoA <=> CoA + 3-Oxododecanoyl-CoA (R04742, EC 2.3.1.16). Catalysed by acetyl-CoA acyltransferase: AltI4_09980.
(13) Decanoyl-CoA => trans-Dec-2-enoyl-CoA. Decanoyl-CoA + FAD <=> trans-Dec-2-enoyl-CoA + FADH2 (R04754, EC 1.3.8.7). Catalysed by acyl-CoA dehydrogenase: AltI4_33090, AltI4_44990.
(14) trans-Dec-2-enoyl-CoA <=> (S)-Hydroxydecanoyl-CoA. (S)-Hydroxydecanoyl-CoA <=> trans-Dec-2-enoyl-CoA + H2O (R04744, EC 4.2.1.17). Catalysed by enoyl-CoA hydratase: AltI4_26980; 3-hydroxyacyl-CoA dehydrogenase / enoyl-CoA hydratase / 3-hydroxybutyryl-CoA epimerase: fadJ; 3-hydroxyacyl-CoA dehydrogenase / enoyl-CoA hydratase / 3-hydroxybutyryl-CoA epimerase / enoyl-CoA isomerase: fadB.
(15) (S)-Hydroxydecanoyl-CoA <=> 3-Oxodecanoyl-CoA. Reaction R04743.
(16) 3-Oxodecanoyl-CoA <=> Octanoyl-CoA + Acetyl-CoA. Octanoyl-CoA + Acetyl-CoA <=> CoA + 3-Oxodecanoyl-CoA (R03778, EC 2.3.1.16). Catalysed by acetyl-CoA acyltransferase: AltI4_09980.
(17) Octanoyl-CoA => trans-Oct-2-enoyl-CoA. Octanoyl-CoA + FAD <=> trans-Oct-2-enoyl-CoA + FADH2 (R03777, EC 1.3.8.7). Catalysed by acyl-CoA dehydrogenase: AltI4_33090, AltI4_44990.
(18) trans-Oct-2-enoyl-CoA <=> (S)-3-Hydroxyoctanoyl-CoA. (S)-3-Hydroxyoctanoyl-CoA <=> trans-Oct-2-enoyl-CoA + H2O (R04746, EC 4.2.1.17). Catalysed by enoyl-CoA hydratase: AltI4_26980; 3-hydroxyacyl-CoA dehydrogenase / enoyl-CoA hydratase / 3-hydroxybutyryl-CoA epimerase: fadJ; 3-hydroxyacyl-CoA dehydrogenase / enoyl-CoA hydratase / 3-hydroxybutyryl-CoA epimerase / enoyl-CoA isomerase: fadB.
(19) (S)-3-Hydroxyoctanoyl-CoA <=> 3-Oxooctanoyl-CoA. (S)-3-Hydroxyoctanoyl-CoA + NAD+ <=> 3-Oxooctanoyl-CoA + NADH + H+ (R04745, EC 1.1.1.35). Catalysed by 3-hydroxyacyl-CoA dehydrogenase / enoyl-CoA hydratase / 3-hydroxybutyryl-CoA epimerase: fadJ; 3-hydroxyacyl-CoA dehydrogenase / enoyl-CoA hydratase / 3-hydroxybutyryl-CoA epimerase / enoyl-CoA isomerase: fadB.
(20) 3-Oxooctanoyl-CoA <=> Hexanoyl-CoA + Acetyl-CoA. Hexanoyl-CoA + Acetyl-CoA <=> CoA + 3-Oxooctanoyl-CoA (R04747, EC 2.3.1.16). Catalysed by acetyl-CoA acyltransferase: AltI4_09980.
(21) Hexanoyl-CoA => trans-Hex-2-enoyl-CoA. Hexanoyl-CoA + FAD <=> trans-Hex-2-enoyl-CoA + FADH2 (R04751, EC 1.3.8.7). Catalysed by acyl-CoA dehydrogenase: AltI4_33090, AltI4_44990.
(22) trans-Hex-2-enoyl-CoA <=> (S)-Hydroxyhexanoyl-CoA. (S)-Hydroxyhexanoyl-CoA <=> trans-Hex-2-enoyl-CoA + H2O (R04749, EC 4.2.1.17). Catalysed by enoyl-CoA hydratase: AltI4_26980; 3-hydroxyacyl-CoA dehydrogenase / enoyl-CoA hydratase / 3-hydroxybutyryl-CoA epimerase: fadJ; 3-hydroxyacyl-CoA dehydrogenase / enoyl-CoA hydratase / 3-hydroxybutyryl-CoA epimerase / enoyl-CoA isomerase: fadB.
(23) (S)-Hydroxyhexanoyl-CoA <=> 3-Oxohexanoyl-CoA. (S)-Hydroxyhexanoyl-CoA + NAD+ <=> 3-Oxohexanoyl-CoA + NADH + H+ (R04748, EC 1.1.1.35). Catalysed by 3-hydroxyacyl-CoA dehydrogenase / enoyl-CoA hydratase / 3-hydroxybutyryl-CoA epimerase: fadJ; 3-hydroxyacyl-CoA dehydrogenase / enoyl-CoA hydratase / 3-hydroxybutyryl-CoA epimerase / enoyl-CoA isomerase: fadB.
(24) 3-Oxohexanoyl-CoA <=> Butanoyl-CoA + Acetyl-CoA. Acetyl-CoA + Butanoyl-CoA <=> CoA + 3-Oxohexanoyl-CoA (R01177, EC 2.3.1.16, 2.3.1.9). Catalysed by acetyl-CoA C-acetyltransferase: AltI4_44860; acetyl-CoA acyltransferase: AltI4_09980.
(25) Butanoyl-CoA <=> Crotonoyl-CoA. Butanoyl-CoA + FAD <=> FADH2 + Crotonoyl-CoA (R01175, EC 1.3.8.7). Catalysed by acyl-CoA dehydrogenase: AltI4_33090, AltI4_44990.
(26) Crotonoyl-CoA <=> (S)-3-Hydroxybutanoyl-CoA. (S)-3-Hydroxybutanoyl-CoA <=> Crotonoyl-CoA + H2O (R03026, EC 4.2.1.17). Catalysed by enoyl-CoA hydratase: AltI4_26980; 3-hydroxyacyl-CoA dehydrogenase / enoyl-CoA hydratase / 3-hydroxybutyryl-CoA epimerase: fadJ; 3-hydroxyacyl-CoA dehydrogenase / enoyl-CoA hydratase / 3-hydroxybutyryl-CoA epimerase / enoyl-CoA isomerase: fadB.
(27) (S)-3-Hydroxybutanoyl-CoA <=> Acetoacetyl-CoA. (S)-3-Hydroxybutanoyl-CoA + NAD+ <=> Acetoacetyl-CoA + NADH + H+ (R01975, EC 1.1.1.35). Catalysed by 3-hydroxyacyl-CoA dehydrogenase / enoyl-CoA hydratase / 3-hydroxybutyryl-CoA epimerase: fadJ; 3-hydroxyacyl-CoA dehydrogenase / enoyl-CoA hydratase / 3-hydroxybutyryl-CoA epimerase / enoyl-CoA isomerase: fadB.
(28) Acetoacetyl-CoA <=> Acetyl-CoA. 2 Acetyl-CoA <=> CoA + Acetoacetyl-CoA (R00238, EC 2.3.1.16, 2.3.1.9). Catalysed by acetyl-CoA C-acetyltransferase: AltI4_44860; acetyl-CoA acyltransferase: AltI4_09980.

[Fatty acid biosynthesis, elongation (module M00083, complete in this genome)]
(1) Acetyl-[acyl-carrier protein] + Malonyl-[acyl-carrier protein] => Acetoacetyl-[acp]. Acetyl-[acyl-carrier protein] + Malonyl-[acyl-carrier protein] <=> Acetoacetyl-[acp] + CO2 + Acyl-carrier protein (R04355, EC 2.3.1.179). Catalysed by 3-oxoacyl-[acyl-carrier-protein] synthase II: fabF (AltI4_24020).
(2) Acetoacetyl-[acp] => (3R)-3-Hydroxybutanoyl-[acyl-carrier protein]. Reaction R04533.
(3) (3R)-3-Hydroxybutanoyl-[acyl-carrier protein] => But-2-enoyl-[acyl-carrier protein]. (3R)-3-Hydroxybutanoyl-[acyl-carrier protein] <=> But-2-enoyl-[acyl-carrier protein] + H2O (R04428, EC 4.2.1.59). Catalysed by 3-hydroxyacyl-[acyl-carrier protein] dehydratase / trans-2-decenoyl-[acyl-carrier protein] isomerase: fabA (AltI4_21760); 3-hydroxyacyl-[acyl-carrier-protein] dehydratase: fabZ (AltI4_30730).
(4) But-2-enoyl-[acyl-carrier protein] => Butyryl-[acp]. Butyryl-[acp] + NAD+ <=> But-2-enoyl-[acyl-carrier protein] + NADH + H+ (R04429, EC 1.3.1.9). Catalysed by enoyl-[acyl-carrier protein] reductase / trans-2-enoyl-CoA reductase (NAD+): fabV (AltI4_05220).
(5) Butyryl-[acp] + Malonyl-[acyl-carrier protein] => 3-Oxohexanoyl-[acp]. Butyryl-[acp] + Malonyl-[acyl-carrier protein] <=> 3-Oxohexanoyl-[acp] + CO2 + Acyl-carrier protein (R04952, EC 2.3.1.179). Catalysed by 3-oxoacyl-[acyl-carrier-protein] synthase II: fabF.
(6) 3-Oxohexanoyl-[acp] => (3R)-3-Hydroxyhexanoyl-[acyl-carrier protein]. Reaction R04953.
(7) (3R)-3-Hydroxyhexanoyl-[acyl-carrier protein] => trans-Hex-2-enoyl-[acp]. (3R)-3-Hydroxyhexanoyl-[acyl-carrier protein] <=> trans-Hex-2-enoyl-[acp] + H2O (R04954, EC 4.2.1.59). Catalysed by 3-hydroxyacyl-[acyl-carrier protein] dehydratase / trans-2-decenoyl-[acyl-carrier protein] isomerase: fabA; 3-hydroxyacyl-[acyl-carrier-protein] dehydratase: fabZ.
(8) trans-Hex-2-enoyl-[acp] => Hexanoyl-[acp]. Hexanoyl-[acp] + NAD+ <=> trans-Hex-2-enoyl-[acp] + NADH + H+ (R04955, EC 1.3.1.9). Catalysed by enoyl-[acyl-carrier protein] reductase / trans-2-enoyl-CoA reductase (NAD+): fabV.
(9) Hexanoyl-[acp] + Malonyl-[acyl-carrier protein] => 3-Oxooctanoyl-[acp]. Hexanoyl-[acp] + Malonyl-[acyl-carrier protein] <=> 3-Oxooctanoyl-[acp] + CO2 + Acyl-carrier protein (R04957, EC 2.3.1.179). Catalysed by 3-oxoacyl-[acyl-carrier-protein] synthase II: fabF.
(10) 3-Oxooctanoyl-[acp] => (3R)-3-Hydroxyoctanoyl-[acyl-carrier protein]. Reaction R04536.
(11) (3R)-3-Hydroxyoctanoyl-[acyl-carrier protein] => trans-Oct-2-enoyl-[acp]. (3R)-3-Hydroxyoctanoyl-[acyl-carrier protein] <=> trans-Oct-2-enoyl-[acp] + H2O (R04537, EC 4.2.1.59). Catalysed by 3-hydroxyacyl-[acyl-carrier protein] dehydratase / trans-2-decenoyl-[acyl-carrier protein] isomerase: fabA; 3-hydroxyacyl-[acyl-carrier-protein] dehydratase: fabZ.
(12) trans-Oct-2-enoyl-[acp] => Octanoyl-[acp]. Octanoyl-[acp] + NAD+ <=> trans-Oct-2-enoyl-[acp] + NADH + H+ (R04958, EC 1.3.1.9). Catalysed by enoyl-[acyl-carrier protein] reductase / trans-2-enoyl-CoA reductase (NAD+): fabV.
(13) Octanoyl-[acp] + Malonyl-[acyl-carrier protein] => 3-Oxodecanoyl-[acp]. Octanoyl-[acp] + Malonyl-[acyl-carrier protein] <=> 3-Oxodecanoyl-[acp] + CO2 + Acyl-carrier protein (R04960, EC 2.3.1.179). Catalysed by 3-oxoacyl-[acyl-carrier-protein] synthase II: fabF.
(14) 3-Oxodecanoyl-[acp] => (3R)-3-Hydroxydecanoyl-[acyl-carrier protein]. Reaction R04534.
(15) (3R)-3-Hydroxydecanoyl-[acyl-carrier protein] => trans-Dec-2-enoyl-[acp]. (3R)-3-Hydroxydecanoyl-[acyl-carrier protein] <=> trans-Dec-2-enoyl-[acp] + H2O (R04535, EC 4.2.1.59). Catalysed by 3-hydroxyacyl-[acyl-carrier protein] dehydratase / trans-2-decenoyl-[acyl-carrier protein] isomerase: fabA; 3-hydroxyacyl-[acyl-carrier-protein] dehydratase: fabZ.
(16) trans-Dec-2-enoyl-[acp] => Decanoyl-[acp]. Decanoyl-[acp] + NAD+ <=> trans-Dec-2-enoyl-[acp] + NADH + H+ (R04961, EC 1.3.1.9). Catalysed by enoyl-[acyl-carrier protein] reductase / trans-2-enoyl-CoA reductase (NAD+): fabV.
(17) Decanoyl-[acp] + Malonyl-[acyl-carrier protein] => 3-Oxododecanoyl-[acp]. Decanoyl-[acp] + Malonyl-[acyl-carrier protein] <=> 3-Oxododecanoyl-[acp] + CO2 + Acyl-carrier protein (R04963, EC 2.3.1.179). Catalysed by 3-oxoacyl-[acyl-carrier-protein] synthase II: fabF.
(18) 3-Oxododecanoyl-[acp] => (3R)-3-Hydroxydodecanoyl-[acyl-carrier protein]. Reaction R04964.
(19) (3R)-3-Hydroxydodecanoyl-[acyl-carrier protein] => trans-Dodec-2-enoyl-[acp]. (3R)-3-Hydroxydodecanoyl-[acyl-carrier protein] <=> trans-Dodec-2-enoyl-[acp] + H2O (R04965, EC 4.2.1.59). Catalysed by 3-hydroxyacyl-[acyl-carrier protein] dehydratase / trans-2-decenoyl-[acyl-carrier protein] isomerase: fabA; 3-hydroxyacyl-[acyl-carrier-protein] dehydratase: fabZ.
(20) trans-Dodec-2-enoyl-[acp] => Dodecanoyl-[acyl-carrier protein]. Dodecanoyl-[acyl-carrier protein] + NAD+ <=> trans-Dodec-2-enoyl-[acp] + NADH + H+ (R04724, EC 1.3.1.9). Catalysed by enoyl-[acyl-carrier protein] reductase / trans-2-enoyl-CoA reductase (NAD+): fabV.
(21) Dodecanoyl-[acyl-carrier protein] + Malonyl-[acyl-carrier protein] => 3-Oxotetradecanoyl-[acp]. Dodecanoyl-[acyl-carrier protein] + Malonyl-[acyl-carrier protein] <=> 3-Oxotetradecanoyl-[acp] + CO2 + Acyl-carrier protein (R04726, EC 2.3.1.179). Catalysed by 3-oxoacyl-[acyl-carrier-protein] synthase II: fabF.
(22) 3-Oxotetradecanoyl-[acp] => (3R)-3-Hydroxytetradecanoyl-[acyl-carrier protein]. Reaction R04566.
(23) (3R)-3-Hydroxytetradecanoyl-[acyl-carrier protein] => trans-Tetradec-2-enoyl-[acp]. (3R)-3-Hydroxytetradecanoyl-[acyl-carrier protein] <=> trans-Tetradec-2-enoyl-[acp] + H2O (R04568, EC 4.2.1.59). Catalysed by 3-hydroxyacyl-[acyl-carrier protein] dehydratase / trans-2-decenoyl-[acyl-carrier protein] isomerase: fabA; 3-hydroxyacyl-[acyl-carrier-protein] dehydratase: fabZ.
(24) trans-Tetradec-2-enoyl-[acp] => Tetradecanoyl-[acp]. Tetradecanoyl-[acp] + NAD+ <=> trans-Tetradec-2-enoyl-[acp] + NADH + H+ (R04966, EC 1.3.1.9). Catalysed by enoyl-[acyl-carrier protein] reductase / trans-2-enoyl-CoA reductase (NAD+): fabV.
(25) Tetradecanoyl-[acp] + Malonyl-[acyl-carrier protein] => 3-Oxohexadecanoyl-[acp]. Tetradecanoyl-[acp] + Malonyl-[acyl-carrier protein] <=> 3-Oxohexadecanoyl-[acp] + CO2 + Acyl-carrier protein (R04968, EC 2.3.1.179). Catalysed by 3-oxoacyl-[acyl-carrier-protein] synthase II: fabF.
(26) 3-Oxohexadecanoyl-[acp] => (3R)-3-Hydroxypalmitoyl-[acyl-carrier protein]. Reaction R04543.
(27) (3R)-3-Hydroxypalmitoyl-[acyl-carrier protein] => trans-Hexadec-2-enoyl-[acp]. (3R)-3-Hydroxypalmitoyl-[acyl-carrier protein] <=> trans-Hexadec-2-enoyl-[acp] + H2O (R04544, EC 4.2.1.59). Catalysed by 3-hydroxyacyl-[acyl-carrier protein] dehydratase / trans-2-decenoyl-[acyl-carrier protein] isomerase: fabA; 3-hydroxyacyl-[acyl-carrier-protein] dehydratase: fabZ.
(28) trans-Hexadec-2-enoyl-[acp] => Hexadecanoyl-[acp]. Hexadecanoyl-[acp] + NAD+ <=> trans-Hexadec-2-enoyl-[acp] + NADH + H+ (R04969, EC 1.3.1.9). Catalysed by enoyl-[acyl-carrier protein] reductase / trans-2-enoyl-CoA reductase (NAD+): fabV.

[Fatty acid biosynthesis, initiation (module M00082, partly present)]
(1) Acetyl-CoA => Malonyl-CoA. ATP + Acetyl-CoA + HCO3- <=> ADP + Orthophosphate + Malonyl-CoA (R00742, EC 6.4.1.2). Catalysed by acetyl-CoA carboxylase carboxyl transferase subunit beta: accD1 (AltI4_16520).
(2) Malonyl-CoA => Malonyl-[acyl-carrier protein]. Malonyl-CoA + Acyl-carrier protein <=> CoA + Malonyl-[acyl-carrier protein] (R01626, EC 2.3.1.39). Catalysed by [acyl-carrier-protein] S-malonyltransferase: fabD (AltI4_24050).
(3) From the substrate of step 1: Acetyl-CoA => Acetyl-[acyl-carrier protein]. Reaction R01624.
(4) Acetyl-[acyl-carrier protein] + Malonyl-[acyl-carrier protein] => Acetoacetyl-[acp]. Reaction R04355 (fabF), as in step 1 of module M00083.
* Alternative to steps 3-4: Acetyl-CoA + Malonyl-[acyl-carrier protein] => Acetoacetyl-[acp]. Acetyl-CoA + Malonyl-[acyl-carrier protein] <=> Acetoacetyl-[acp] + CoA + CO2 (R10707, EC 2.3.1.180). Catalysed by 3-oxoacyl-[acyl-carrier-protein] synthase III: fabH1 (AltI4_24060).

[Further reactions]
* Hexadecanoyl-[acp] => 3-Oxostearoyl-[acp]. Hexadecanoyl-[acp] + Malonyl-[acyl-carrier protein] <=> 3-Oxostearoyl-[acp] + Acyl-carrier protein + CO2 (R07762, EC 2.3.1.179). Catalysed by 3-oxoacyl-[acyl-carrier-protein] synthase II: fabF.
* (3R)-3-Hydroxyoctadecanoyl-[acyl-carrier protein] => (2E)-Octadecenoyl-[acp]. (3R)-3-Hydroxyoctadecanoyl-[acyl-carrier protein] <=> (2E)-Octadecenoyl-[acp] + H2O (R07764, EC 2.3.1.-, 4.2.1.-). Catalysed by 3-hydroxyacyl-[acyl-carrier-protein] dehydratase: fabZ.

[Modules complete in this genome]
* Fatty acid biosynthesis, elongation (M00083)
* beta-Oxidation (M00087)
